Biosynthesis of cofactors - Borrelia maritima
KEGG pathway bmat01240
Organism: Borrelia maritima (Prokaryotes > Bacteria > Spirochaetota > Borreliella)
The steps and any description are KEGG's general ones. This genome's genes are matched to them by orthology.
Only part of this genome's gene assignments is listed here.
Class: Pathway map

Coenzyme A biosynthesis, pantothenate => CoA (module M00120, complete in this genome):
(1) Pantothenate => D-4'-Phosphopantothenate. Reaction R03018.
(2) D-4'-Phosphopantothenate => (R)-4'-Phosphopantothenoyl-L-cysteine. CTP + D-4'-Phosphopantothenate + L-Cysteine <=> CMP + Diphosphate + (R)-4'-Phosphopantothenoyl-L-cysteine (R04231, EC 6.3.2.5). Catalysed by phosphopantothenoylcysteine decarboxylase / phosphopantothenate---cysteine ligase: coaBC (DB723_04100).
(3) (R)-4'-Phosphopantothenoyl-L-cysteine => Pantetheine 4'-phosphate. (R)-4'-Phosphopantothenoyl-L-cysteine <=> Pantetheine 4'-phosphate + CO2 (R03269, EC 4.1.1.36). Catalysed by phosphopantothenoylcysteine decarboxylase / phosphopantothenate---cysteine ligase: coaBC.
(4) Pantetheine 4'-phosphate => Dephospho-CoA. ATP + Pantetheine 4'-phosphate <=> Diphosphate + Dephospho-CoA (R03035, EC 2.7.7.3). Catalysed by pantetheine-phosphate adenylyltransferase: coaD (DB723_03530).
(5) Dephospho-CoA => CoA. Reaction R00130.

Pyrimidine ribonucleotide biosynthesis, UMP => UDP/UTP,CDP/CTP (module M00052, partly present):
(1) UMP <=> UDP. Reaction R00158.
(2) UDP <=> UTP. ATP + UDP <=> ADP + UTP (R00156, EC 2.7.4.6). Catalysed by nucleoside-diphosphate kinase: DB723_02320.
(3) UTP => CTP. ATP + UTP + Ammonia <=> ADP + Orthophosphate + CTP (R00571, EC 6.3.4.2). Catalysed by CTP synthase: pyrG (DB723_02865). Alternatively: ATP + UTP + L-Glutamine + H2O <=> ADP + Orthophosphate + CTP + L-Glutamate (R00573, EC 6.3.4.2). Catalysed by CTP synthase: pyrG.
(4) CTP <=> CDP. ATP + CDP <=> ADP + CTP (R00570, EC 2.7.4.6). Catalysed by nucleoside-diphosphate kinase: DB723_02320.

Further reactions:
- Nicotinate D-ribonucleotide => Deamino-NAD+. ATP + Nicotinate D-ribonucleotide <=> Diphosphate + Deamino-NAD+ (R03005, EC 2.7.7.18). Catalysed by nicotinate-nucleotide adenylyltransferase: nadD (DB723_03945).
- Deamino-NAD+ => NAD+. ATP + Deamino-NAD+ + L-Glutamine + H2O <=> AMP + Diphosphate + NAD+ + L-Glutamate (R00257, EC 6.3.5.1). Catalysed by NAD+ synthase (glutamine-hydrolysing): nadE (DB723_02595).
- D-Fructose 6-phosphate => D-Mannose 6-phosphate. D-Mannose 6-phosphate <=> D-Fructose 6-phosphate (R00772, EC 5.3.1.8). Catalysed by mannose-6-phosphate isomerase: manA (DB723_02005).
- D-Glucose 1-phosphate => UDP-glucose. UTP + D-Glucose 1-phosphate <=> Diphosphate + UDP-glucose (R00289, EC 2.7.7.9). Catalysed by UTP--glucose-1-phosphate uridylyltransferase: DB723_01015.
- ADP => ATP. ATP + NDP <=> ADP + Nucleoside triphosphate (R00331, EC 2.7.4.6). Catalysed by nucleoside-diphosphate kinase: DB723_02320.
- Tetrahydrofolate => 5,10-Methylenetetrahydrofolate. 5,10-Methylenetetrahydrofolate + Glycine + H2O <=> Tetrahydrofolate + L-Serine (R00945, EC 2.1.2.1). Catalysed by glycine hydroxymethyltransferase: DB723_02995.
- NAD+ => NADP+. ATP + NAD+ <=> ADP + NADP+ (R00104, EC 2.7.1.23). Catalysed by NAD+ kinase: DB723_01530.
- Pyridoxal <=> Pyridoxal phosphate. ATP + Pyridoxal <=> ADP + Pyridoxal phosphate (R00174, EC 2.7.1.35). Catalysed by pyridoxine kinase: DB723_03870.
- L-Methionine => S-Adenosyl-L-methionine. Orthophosphate + Diphosphate + S-Adenosyl-L-methionine <=> ATP + L-Methionine + H2O (R00177, EC 2.5.1.6). Catalysed by S-adenosylmethionine synthetase: metK (DB723_01840).
- Nicotinamide => Nicotinate. Nicotinamide + H2O <=> Nicotinate + Ammonia (R01268, EC 3.5.1.19). Catalysed by nicotinamidase/pyrazinamidase: DB723_04865.
- Nicotinate => Nicotinate D-ribonucleotide. Nicotinate D-ribonucleotide + Diphosphate + ADP + Orthophosphate <=> Nicotinate + 5-Phospho-alpha-D-ribose 1-diphosphate + ATP + H2O + H+ (R01724, EC 6.3.4.21). Catalysed by nicotinate phosphoribosyltransferase: DB723_03200.
- Pyridoxine <=> Pyridoxine phosphate. ATP + Pyridoxine <=> ADP + Pyridoxine phosphate (R01909, EC 2.7.1.35). Catalysed by pyridoxine kinase: DB723_03870.

Modules complete in this genome:
- Coenzyme A biosynthesis, pantothenate => CoA (M00120)
